Glycolysis / Gluconeogenesis - Xanthomonas oryzae pv. oryzae PXO99A
KEGG pathway xop00010
Organism: Xanthomonas oryzae pv. oryzae PXO99A (Prokaryotes > Bacteria > other Gammaproteobacteria > Xanthomonas)
The steps and any description are KEGG's general ones. This genome's genes are matched to them by orthology.
Class: Metabolism > Carbohydrate metabolism

## Glycolysis (Embden-Meyerhof pathway), glucose => pyruvate (module M00001, complete in this genome)
1) alpha-D-Glucose => alpha-D-Glucose 6-phosphate. ATP + alpha-D-Glucose <=> ADP + alpha-D-Glucose 6-phosphate (R01786, EC 2.7.1.2). Catalysed by glucokinase: glk (PXO_00609), glk (PXO_01645).
2) alpha-D-Glucose 6-phosphate <=> D-Fructose 6-phosphate (R13199, EC 5.3.1.9). Catalysed by glucose-6-phosphate isomerase: pgi (PXO_00687).
3) D-Fructose 6-phosphate => D-Fructose 1,6-bisphosphate. ATP + D-Fructose 6-phosphate <=> ADP + D-Fructose 1,6-bisphosphate (R00756, EC 2.7.1.11). Catalysed by ATP-dependent phosphofructokinase / diphosphate-dependent phosphofructokinase: PXO_02589.
4) D-Fructose 1,6-bisphosphate <=> Glycerone phosphate + D-Glyceraldehyde 3-phosphate (R01068, EC 4.1.2.13). Catalysed by fructose-bisphosphate aldolase, class I: PXO_02119.
5) Glycerone phosphate <=> D-Glyceraldehyde 3-phosphate. D-Glyceraldehyde 3-phosphate <=> Glycerone phosphate (R01015, EC 5.3.1.1). Catalysed by triosephosphate isomerase (TIM): tpiA (PXO_01285).
6) D-Glyceraldehyde 3-phosphate <=> 3-Phospho-D-glyceroyl phosphate. D-Glyceraldehyde 3-phosphate + Orthophosphate + NAD+ <=> 3-Phospho-D-glyceroyl phosphate + NADH + H+ (R01061, EC 1.2.1.12). Catalysed by glyceraldehyde 3-phosphate dehydrogenase (phosphorylating): gap (PXO_02308).
7) 3-Phospho-D-glyceroyl phosphate <=> 3-Phospho-D-glycerate. ATP + 3-Phospho-D-glycerate <=> ADP + 3-Phospho-D-glyceroyl phosphate (R01512, EC 2.7.2.3). Catalysed by phosphoglycerate kinase: pgk (PXO_02116).
8) 3-Phospho-D-glycerate <=> 2-Phospho-D-glycerate. 2-Phospho-D-glycerate <=> 3-Phospho-D-glycerate (R01518, EC 5.4.2.11). Catalysed by 2,3-bisphosphoglycerate-dependent phosphoglycerate mutase: PXO_04761.
9) 2-Phospho-D-glycerate <=> Phosphoenolpyruvate. 2-Phospho-D-glycerate <=> Phosphoenolpyruvate + H2O (R00658, EC 4.2.1.11). Catalysed by enolase 1/2/3: eno (PXO_00171).
10) Phosphoenolpyruvate => Pyruvate. ATP + Pyruvate <=> ADP + Phosphoenolpyruvate (R00200, EC 2.7.1.40). Catalysed by pyruvate kinase: pyk (PXO_02118).

## Pyruvate oxidation, pyruvate => acetyl-CoA (module M00307, complete in this genome)
1) Pyruvate + Thiamin diphosphate => 2-(alpha-Hydroxyethyl)thiamine diphosphate. Pyruvate + Thiamin diphosphate <=> 2-(alpha-Hydroxyethyl)thiamine diphosphate + CO2 (R00014, EC 1.2.4.1). Catalysed by pyruvate dehydrogenase E1 component: PXO_03930.
2) 2-(alpha-Hydroxyethyl)thiamine diphosphate + Enzyme N6-(lipoyl)lysine <=> [Dihydrolipoyllysine-residue acetyltransferase] S-acetyldihydrolipoyllysine + Thiamin diphosphate (R03270, EC 1.2.4.1). Catalysed by pyruvate dehydrogenase E1 component: PXO_03930.
3) [Dihydrolipoyllysine-residue acetyltransferase] S-acetyldihydrolipoyllysine <=> Acetyl-CoA + Enzyme N6-(dihydrolipoyl)lysine. Acetyl-CoA + Enzyme N6-(dihydrolipoyl)lysine <=> CoA + [Dihydrolipoyllysine-residue acetyltransferase] S-acetyldihydrolipoyllysine (R02569, EC 2.3.1.12). Catalysed by pyruvate dehydrogenase E2 component (dihydrolipoyllysine-residue acetyltransferase): aceF (PXO_03101).
* Alternative to steps 1-3: Pyruvate => Acetyl-CoA. Pyruvate + CoA + NAD+ <=> Acetyl-CoA + CO2 + NADH + H+ (R00209, EC 1.2.1.104). Catalysed by pyruvate dehydrogenase E1 component: PXO_03930; dihydrolipoyl dehydrogenase: lpdA (PXO_01196), lpdA (PXO_03103); pyruvate dehydrogenase E2 component (dihydrolipoyllysine-residue acetyltransferase): aceF.
4) Enzyme N6-(dihydrolipoyl)lysine <=> Enzyme N6-(lipoyl)lysine. Enzyme N6-(dihydrolipoyl)lysine + NAD+ <=> Enzyme N6-(lipoyl)lysine + NADH + H+ (R07618, EC 1.8.1.4). Catalysed by dihydrolipoyl dehydrogenase: lpdA.

## Further reactions
* D-Fructose 1,6-bisphosphate => D-Fructose 6-phosphate. D-Fructose 1,6-bisphosphate + H2O <=> D-Fructose 6-phosphate + Orthophosphate (R00762, EC 3.1.3.11). Catalysed by fructose-1,6-bisphosphatase I: fbp (PXO_03469).
* alpha-D-Glucose <=> beta-D-Glucose (R01602, EC 5.1.3.3). Catalysed by aldose 1-epimerase: PXO_02261.
* beta-D-Glucose => beta-D-Glucose 6-phosphate. ATP + beta-D-Glucose <=> ADP + beta-D-Glucose 6-phosphate (R01600, EC 2.7.1.2). Catalysed by glucokinase: glk.
* alpha-D-Glucose 6-phosphate <=> beta-D-Glucose 6-phosphate (R02739, EC 5.1.3.15, 5.3.1.9). Catalysed by glucose-6-phosphate 1-epimerase: PXO_03307; glucose-6-phosphate isomerase: pgi.
* alpha-D-Glucose 6-phosphate <=> beta-D-Fructose 6-phosphate (R02740, EC 5.3.1.9). Catalysed by glucose-6-phosphate isomerase: pgi.
* D-Fructose 6-phosphate <=> D-Fructose 1,6-bisphosphate. Diphosphate + D-Fructose 6-phosphate <=> Orthophosphate + D-Fructose 1,6-bisphosphate (R00764, EC 2.7.1.90). Catalysed by ATP-dependent phosphofructokinase / diphosphate-dependent phosphofructokinase: PXO_02589.
* Pyruvate <=> Phosphoenolpyruvate. ATP + Pyruvate + H2O <=> AMP + Phosphoenolpyruvate + Orthophosphate (R00199, EC 2.7.9.2). Catalysed by pyruvate, water dikinase: ppsA (PXO_00922).
* Acetate => Acetyl-CoA. ATP + Acetate + CoA <=> AMP + Diphosphate + Acetyl-CoA (R00235, EC 6.2.1.1). Catalysed by acetyl-CoA synthetase: acsA (PXO_03257).
* Acetaldehyde <=> Acetate. Acetaldehyde + NAD+ + H2O <=> Acetate + NADH + H+ (R00710, EC 1.2.1.3). Catalysed by aldehyde dehydrogenase (NAD+): PXO_04627.
* Ethanol <=> Acetaldehyde. Ethanol + NADP+ <=> Acetaldehyde + NADPH + H+ (R00746, EC 1.1.1.2). Catalysed by alcohol dehydrogenase (NADP+): PXO_03296.
* Ethanol <=> Acetaldehyde. Ethanol + NAD+ <=> Acetaldehyde + NADH + H+ (R00754, EC 1.1.1.1). Catalysed by alcohol dehydrogenase: PXO_04785; S-(hydroxymethyl)glutathione dehydrogenase / alcohol dehydrogenase: PXO_04416.
* D-Glucose 1-phosphate => alpha-D-Glucose. D-Glucose 1-phosphate + H2O <=> alpha-D-Glucose + Orthophosphate (R00947, EC 3.1.3.10). Catalysed by glucose-1-phosphatase: PXO_02292.
* D-Glucose 1-phosphate <=> alpha-D-Glucose 6-phosphate (R00959, EC 5.4.2.2). Catalysed by phosphomannomutase / phosphoglucomutase: xanA (PXO_03174), PXO_02922.

## Modules complete in this genome
* Glycolysis, core module involving three-carbon compounds (M00002)
* Glycolysis (Embden-Meyerhof pathway), glucose => pyruvate (M00001)
* Pyruvate oxidation, pyruvate => acetyl-CoA (M00307)
